Cardiolipin Biosynthesis CL(13:0/i-17:0/i-17:0/i-21:0) (SMP0198353)

Organism: Homo sapiens
Category: Metabolic

Description
Cardiolipin (CL) is an important component of the inner mitochondrial membrane where it constitutes about 20% of the total lipid composition. It is essential for the optimal function of numerous enzymes that are involved in mitochondrial energy metabolism (Wikipedia). Cardiolipin biosynthesis occurs mainly in the mitochondria, but there also exists an alternative synthesis route for CDP-diacylglycerol that takes place in the endoplasmic reticulum. This second route may supplement this pathway. All membrane-localized enzymes are coloured dark green in the image. First, dihydroxyacetone phosphate (or glycerone phosphate) from glycolysis is used by the cytosolic enzyme glycerol-3-phosphate dehydrogenase [NAD(+)] to synthesize sn-glycerol 3-phosphate. Second, the mitochondrial outer membrane enzyme glycerol-3-phosphate acyltransferase esterifies an acyl-group to the sn-1 position of sn-glycerol 3-phosphate to form 1-acyl-sn-glycerol 3-phosphate (lysophosphatidic acid or LPA). Third, the enzyme 1-acyl-sn-glycerol-3-phosphate acyltransferase converts LPA into phosphatidic acid (PA or 1,2-diacyl-sn-glycerol 3-phosphate) by esterifying an acyl-group to the sn-2 position of the glycerol backbone. PA is then transferred to the inner mitochondrial membrane to continue cardiolipin synthesis. Fourth, magnesium-dependent phosphatidate cytidylyltransferase catalyzes the conversion of PA into CDP-diacylglycerol. Fifth, CDP-diacylglycerol--glycerol-3-phosphate 3-phosphatidyltransferase synthesizes phosphatidylglycerophosphate (PGP). Sixth, phosphatidylglycerophosphatase and protein-tyrosine phosphatase dephosphorylates PGP to form phosphatidylglycerol (PG). Last, cardiolipin synthase catalyzes the synthesis of cardiolipin by transferring a phosphatidyl group from a second CDP-diacylglycerol to PG. It requires a divalent metal cation cofactor.

Reactions among these elements
1. Dihydroxyacetone phosphate + NADH => Glycerol 3-phosphate + NAD; catalysed by Glycerol-3-phosphate dehydrogenase [NAD(+)], cytoplasmic (GPD1)

Proteins
Glycerol-3-phosphate dehydrogenase [NAD(+)], cytoplasmic (GPD1, P21695); 1-Acyl-sn-glycerol-3-phosphate acyltransferase epsilon (AGPAT5, Q9NUQ2); Phosphatidate cytidylyltransferase 2 (CDS2, O95674); CDP-diacylglycerol--glycerol-3-phosphate 3-phosphatidyltransferase, mitochondrial (PGS1, Q32NB8); Phosphatidylglycerophosphatase and protein-tyrosine phosphatase 1 (PTPMT1, Q8WUK0); Cardiolipin synthase (CRLS1, Q9UJA2); Glycerol-3-phosphate acyltransferase

Genes in the diagram
GPAM

Metabolites
CDP-DG(i-17:0/i-21:0); Coenzyme A; Cytidine monophosphate; Cytidine triphosphate; Dihydroxyacetone phosphate; Glycerol 3-phosphate; Hydrogen Ion; Isoheptadecanoyl-CoA; NAD; NADH; PG(16:0/16:0); Phosphate; Pyrophosphate; Tridecanoyl-CoA; Water

References
PMID 16678169, PMID 21173190, PMID 22409430, PMID 16460752, PMID 24549054, PMID 7772607, PMID 14702039, PMID 17974005